Inositol Phosphate Metabolism in Streptomyces coelicolor A3(2)
Subsystem of Sco (Streptomyces_coelicolor-GEM), a genome-scale metabolic model of Streptomyces coelicolor A3(2). It holds 8 reactions and 10 genes.

1. inositol 2-dehydrogenase (INS2D), EC 1.1.1.18
   NAD+ + myo-Inositol -> H+ + NADH + 2-Inosose  (cytoplasm)
   Genes: SCO6255 or SCO6984 or SCO7254

2. inosose 2,3-dehydratase (INSDH), EC 4.2.1.44
   2-Inosose <-> H2O + 3,5/4-trihydroxycyclohexa-1,2-dione  (cytoplasm)
   Genes: SCO6982

3. 3D-(3,5/4)-trihydroxycyclohexane-1,2-dione hydrolase (THCHDH)
   H2O + 3,5/4-trihydroxycyclohexa-1,2-dione <-> H+ + 5-Deoxy glucuronic acid  (cytoplasm)
   Genes: SCO6975

4. 5-Deoxy glucuronate isomerase (DGI)
   5-Deoxy glucuronic acid <-> 2-Deoxy-5-keto-D-gluconic acid  (cytoplasm)
   Genes: SCO6976

5. 5-dehydro-2-deoxygluconokinase (DDGK), EC 2.7.1.92
   ATP + 2-Deoxy-5-keto-D-gluconic acid -> H+ + ADP + 5-dehydro-2-deoxy-D-gluconate 6-phosphate  (cytoplasm)
   Genes: SCO6978

6. 5-dehydro-2-deoxyphosphogluconate aldolase (DDPGA2), EC 4.1.2.29
   5-dehydro-2-deoxy-D-gluconate 6-phosphate <-> Malonate semialdehyde + Dihydroxyacetone phosphate  (cytoplasm)

7. myo-Inositol-1-phosphate synthase (MI1PS), EC 5.5.1.4
   D-Glucose 6-phosphate -> 1D-myo-Inositol 1-phosphate  (cytoplasm)
   Genes: SCO3243 or SCO3899 or SCO6573

8. myo-Inositol-1-phosphate synthase (MI1PS2), EC 5.5.1.4
   D-Glucose 6-phosphate -> 1L-myo-Inositol 1-phosphate  (cytoplasm)
   Genes: SCO3243 or SCO3899 or SCO6573

Genes: SCO6978, SCO6976, SCO6255, SCO6984, SCO7254, SCO6982, SCO3243, SCO3899, SCO6573, SCO6975